EMBL GEMs Peptoniphilus indolicus ATCC 29427: Alternate Carbon Metabolism
Organism: Peptoniphilus indolicus ATCC 29427
44 reactions and 33 genes.
The model file names no subsystems; reactions are grouped by the subsystem or pathway that their identifiers have in BiGG, VMH, KEGG or MetaCyc, so a group may be only a fragment of its pathway.

- NAD+ + Butanol <=> Butanal + H+ + NADH in the cytosol. Alcohol dehydrogenase (butanol) (EC 1.1.1, 1.1.1.-), no gene assigned.
- H2O + NADP+ + Propanal => 2 H+ + NADPH + Propionate (n-C3:0) in the cytosol. Aldehyde dehydrogenase (propanal, NADP), encoded by WP_004819057.1.
- ATP + CoA + Propionate (n-C3:0) => ADP + Phosphate + Propanoyl-CoA in the cytosol. Acetate-CoA ligase (ADP-forming) (EC 6.2.1.13), no gene assigned.
- Propanoyl-CoA + Succinate => Propionate (n-C3:0) + Succinyl-CoA in the cytosol. Propanoyl-CoA: succinate CoA-transferase (EC 2.8.3.1), encoded by WP_004822990.1.
- ADP + Propanoyl phosphate <=> ATP + Propionate (n-C3:0) in the cytosol. Propionate kinase (EC 2.7.2.15), encoded by WP_004822433.1.
- Succinyl-CoA => (R)-Methylmalonyl-CoA in the cytosol. Methylmalonyl-CoA mutase (EC 5.4.99.2), no gene assigned.
- (R)-Methylmalonyl-CoA <=> (S)-Methylmalonyl-CoA in the cytosol. Methylmalonyl-CoA epimerase (EC 5.1.99.1), encoded by WP_004819647.1.
- Phosphate + Propanoyl-CoA => CoA + Propanoyl phosphate in the cytosol. Phosphate acetyltransferase (EC 2.3.1.8), encoded by WP_004821929.1.
- N-Acetyl-D-mannosamine + ATP => N-Acetyl-D-mannosamine 6-phosphate + ADP + H+ in the cytosol. N-acetyl-D-mannosamine kinase (EC 2.7.1.60), encoded by WP_004821746.1.
- N-Acetyl-D-mannosamine 6-phosphate <=> N-Acetyl-D-glucosamine 6-phosphate in the cytosol. N-acetylmannosamine 6-phosphate epimerase (EC 5.1.3.9), no gene assigned.
- D Arabinose <=> D-Ribulose in the cytosol. L-fucose isomerase (EC 5.3.1.3), encoded by WP_083827180.1.
- L-Arabinose <=> L-Ribulose in the cytosol. L-arabinose isomerase (EC 5.3.1.4), no gene assigned.
- ATP + L-Ribulose => ADP + H+ + L-Ribulose 5-phosphate in the cytosol. L-ribulokinase (L-ribulose) (EC 2.7.1.16), no gene assigned.
- L-Ribulose 5-phosphate <=> D-Xylulose 5-phosphate in the cytosol. L-ribulose-phosphate 4-epimerase (EC 5.1.3.4), encoded by WP_004820839.1.
- L-Arginine + H2O => L-Citrulline + Ammonium in the cytosol. Arginine deiminase (EC 3.5.3.6), encoded by WP_004819379.1 or WP_004823213.1.
- Cytidine + H2O => Cytosine + D-Ribose in the cytosol. Cytidine hydrolase (EC 3.2.2.8), encoded by WP_004820441.1.
- ATP + D-Ribose => ADP + H+ + Alpha-D-Ribose 5-phosphate in the cytosol. Ribokinase (EC 2.7.1.15), encoded by WP_004822373.1 or WP_004823265.1.
- ATP + Deoxyribose => 2-Deoxy-D-ribose 5-phosphate + ADP + H+ in the cytosol. Deoxyribokinase (EC 2.7.1.15), encoded by WP_004822373.1.
- 2-Deoxy-D-ribose 5-phosphate => Acetaldehyde + Glyceraldehyde 3-phosphate in the cytosol. Deoxyribose-phosphate aldolase (EC 4.1.2.4), encoded by WP_040552881.1.
- Acetaldehyde + H2O + NAD+ => Acetate + 2 H+ + NADH in the cytosol. Aldehyde dehydrogenase (acetaldehyde, NAD) (EC 1.2.1.5), encoded by WP_004819057.1.
- Acetaldehyde + H2O + NADP+ => Acetate + 2 H+ + NADPH in the cytosol. Aldehyde dehydrogenase (acetaldehyde, NADP) (EC 1.2.1.5), encoded by WP_004819057.1.
- D-Tagatose 1,6-biphosphate <=> Dihydroxyacetone phosphate + Glyceraldehyde 3-phosphate in the cytosol. Tagatose-bisphosphate aldolase (EC 4.1.2.40), no gene assigned.
- Glycerol 3-phosphate + NADP+ <=> Dihydroxyacetone phosphate + H+ + NADPH in the cytosol. Glycerol-3-phosphate dehydrogenase (NADP) (EC 1.1.1.94), encoded by WP_004823082.1.
- Glycerol 2-phosphate + H2O => Glycerol + Phosphate in the periplasm. Glycerol 2-phosphate phosphatase (periplasmic) (EC 3.1.3.19), encoded by WP_004819127.1.
- Galactitol 1-phosphate + NAD+ <=> H+ + NADH + D-Tagatose 6-phosphate in the cytosol. Galactitol-1-phosphate dehydrogenase (EC 1.1.1.251, 1.1.1.), encoded by WP_004820547.1.
- ATP + D-Tagatose 6-phosphate => ADP + H+ + D-Tagatose 1,6-biphosphate in the cytosol. Phosphofructokinase (EC 2.7.1.56), encoded by WP_004820239.1.
- Glycerol + NAD+ => Dihydroxyacetone + H+ + NADH in the cytosol. Glycerol dehydrogenase (EC 1.1.1.6), encoded by WP_004822094.1.
- ATP + Glycerol => ADP + Glycerol 3-phosphate + H+ in the cytosol. Glycerol kinase (EC 2.7.1.30), encoded by WP_004819091.1.
- D-Glucuronate <=> D-Fructuronate in the cytosol. Glucuronate isomerase (D-glucuronate) (EC 5.3.1.12), no gene assigned.
- D-Mannonate + NAD+ <=> D-Fructuronate + H+ + NADH in the cytosol. Mannonate oxidoreductase (EC 1.1.1.57), encoded by WP_004820549.1.
- Hydroxypyruvate <=> 2-Hydroxy-3-oxopropanoate in the cytosol. Hydroxypyruvate isomerase (EC 5.3.1.22), no gene assigned.
- H+ + Hydroxypyruvate + NADH => (R)-Glycerate + NAD+ in the cytosol. Hydroxypyruvate reductase (NADH) (EC 1.1.1.81), encoded by WP_004820875.1 or WP_004821012.1 or WP_004822345.1.
- H2O + L-Lactaldehyde + NAD+ => 2 H+ + L-Lactate + NADH in the cytosol. Lactaldehyde dehydrogenase (EC 1.2.1.22), encoded by WP_004819057.1.
- H+ + L-Lactaldehyde + NADH <=> (S)-Propane-1,2-diol + NAD+ in the cytosol. Lacaldehyde reductase (S-propane-1,2-diol forming) (EC 1.1.1.77), no gene assigned.
- D-Mannonate => 2-Dehydro-3-deoxy-D-gluconate + H2O in the cytosol. D-mannonate hydrolyase (EC 4.2.1.8), encoded by WP_004820550.1.
- 2-Dehydro-3-deoxy-D-gluconate + ATP => 2-Dehydro-3-deoxy-D-gluconate 6-phosphate + ADP + H+ in the cytosol. 2-dehydro-3-deoxygluconokinase (EC 2.7.1.45), encoded by WP_004820540.1.
- 2-Oxobutanoate + CoA => Formate + Propanoyl-CoA in the cytosol. 2-Oxobutanoate formate lyase (EC 2.3.1.54), encoded by WP_004819676.1 and WP_004819681.1.
- 2-Phosphoglycolate + H2O => Glycolate + Phosphate in the cytosol. Phosphoglycolate phosphatase (EC 3.1.3.18), encoded by WP_004821912.1 or WP_083827145.1.
- D-Mannose 1-phosphate <=> D-Mannose 6-phosphate in the cytosol. Phosphomannomutase (EC 5.4.2.8), encoded by WP_004819046.1.
- 2-Oxoglutarate + O2 + Taurine => Aminoacetaldehyde + CO2 + H+ + Sulfite + Succinate in the cytosol. Taurine dioxygenase (EC 1.14.11.17), no gene assigned.
- Alpha-D-Galactose 1-phosphate + UDPglucose <=> D-Glucose 1-phosphate + UDPgalactose in the cytosol. UDPglucose--hexose-1-phosphate uridylyltransferase (EC 2.7.7.12), no gene assigned.
- D-Glucose 1-phosphate <=> D-Glucose 6-phosphate in the cytosol. Phosphoglucomutase (EC 5.4.2.5), encoded by WP_004819202.1 or WP_004820652.1.
- H2O + Uridine => D-Ribose + Uracil in the cytosol. Uridine hydrolase (EC 3.2.2.3), encoded by WP_004820441.1.
- 3-Methyl-2-oxobutanoate + CoA + Ferredoxin (oxidized form 4:2) <=> CO2 + H+ + Isobutyryl-CoA + Ferredoxin (reduced form 4:2) in the cytosol. 3-methyl-2-oxobutanoate dehydrogenase (ferredoxin), no gene assigned.

Genes: WP_004819057.1, WP_004821746.1, WP_083827180.1, WP_004819379.1, WP_004823213.1, WP_004820441.1, WP_004820540.1, WP_004822373.1, WP_040552881.1, WP_004819127.1, WP_004823082.1, WP_004820547.1, WP_004822094.1, WP_004819091.1, WP_004820875.1, WP_004821012.1, WP_004822345.1, WP_004820549.1, WP_004819647.1, WP_004820550.1, WP_004819676.1, WP_004819681.1, WP_004820239.1, WP_004821912.1, WP_083827145.1, WP_004819202.1, WP_004820652.1, WP_004819046.1, WP_004822433.1, WP_004822990.1, WP_004821929.1, WP_004823265.1, WP_004820839.1